AGORA2 Enterococcus faecium E1574: Reactions with no subsystem
Organism: Enterococcus faecium E1574
6 reactions and 6 genes.

- ADP [cytosol] + 4 H+ [extracellular space] + phosphate [cytosol] -> ATP [cytosol] + H2O [cytosol] + 3 H+ [cytosol]. ATP synthase (four protons for one ATP) (EC 3.6.3.14), encoded by unknown gene and OI7_RS10810 and OI7_RS10815 and unknown genes and OI7_RS10800 and OI7_RS10805 and unknown gene and OI7_RS10820.
- Reduced ferredoxin + NADP+ -> Oxidized ferredoxin + H+ + NADPH in the cytosol. frdo (EC 1.18.1.2), no gene assigned.
- H+ + Menaquinone 8 + NADH -> Menaquinol 8 + NAD+ in the cytosol. NADH dehydrogenase (menaquinone-8 & 0 protons) (EC 1.6.5.3), encoded by OI7_RS17785.
- H+ + NADH + Ubiquinone-8 -> NAD+ + Ubiquinol-8 in the cytosol. NADH dehydrogenase (ubiquinone-8 ) (EC 1.6.5.3), encoded by OI7_RS17785.
- 2-Demethylmenaquinone 8 + H+ + NADH -> 2-Demethylmenaquinol 8 + NAD+ in the cytosol. NADH dehydrogenase (demethylmenaquinone-8 & 0 protons) (EC 1.6.5.3), encoded by OI7_RS17785.
- 0.0079397 10-Formyltetrahydrofolate + 0.0079397 2-Demethylmenaquinone 8 + 0.0079397 5-Methyltetrahydrofolate + 0.0079397 acyl carrier protein + 0.0018061 Peptidoglycan polymer (n subunits) + 0.0079397 Adenosylcobalamin + 0.0018061 Anteisoheptadecanoyllipoteichoic acid (n=24), linked, unsubstituted + 0.0018061 Anteisoheptadecanoyllipoteichoic acid (n=24), linked, N-acetyl-D-glucosamine + 0.0018061 Anteisoheptadecanoyllipoteichoic acid (n=24), linked, D-alanine substituted + 0.0018061 Anteisoheptadecanoyllipoteichoic acid (n=24), linked, glucose substituted + 0.26756 L-alanine + 0.0079397 S-Adenosyl-L-methionine + 0.1934 L-arginine + 0.14833 L-asparagine + 0.14833 L-aspartate + 41.2914 ATP + 0.0079397 calcium(2+) + 0.0079397 Chloride + 0.0085871 cardiolipin (tetraoctadecanoyl, n-C18:0) + 0.0085871 cardiolipin (14-methyl-hexadecanoyl, anteiso-C17) + 0.0085871 cardiolipin (15-methyl-hexadecanoyl, iso-C17) + 0.0079397 CoA + 0.0079397 Co2+ + 0.026124 CTP + 0.0079397 Cu2+ + 0.056954 L-cysteine + 0.016421 dATP + 0.010455 dCTP + 0.010455 dGTP + DNA replication + 0.016421 dTTP + 0.0079397 FAD + 0.0079397 Fe2+ + 0.0079397 Fe3+ + 0.261 L-glutamine + 0.261 L-glutamate + 0.40933 Glycine + 0.0018061 glycerol teichoic acid (n=45), linked, unsubstituted + 0.0018061 glycerol teichoic acid (n=45), linked, D-ala substituted + 0.0018061 glycerol teichoic acid (n=45), linked, glucose substituted + 0.0079397 Reduced glutathione + 0.042403 GTP + 41.257 H+ + 0.081948 L-histidine + 0.0018061 Isoheptadecanoyllipoteichoic acid (n=24), linked, unsubstituted + 0.0018061 Isoheptadecanoyllipoteichoic acid (n=24), linked, N-acetyl-D-glucosamine + 0.0018061 Isoheptadecanoyllipoteichoic acid (n=24), linked, D-alanine substituted + 0.0018061 Isoheptadecanoyllipoteichoic acid (n=24), linked, glucose substituted + 0.27043 L-isoleucine + 0.0079397 potassium + 0.34746 L-leucine + 0.3237 L-lysine + 0.1135 L-methionine + 0.0079397 magnesium + 0.0079397 Mn2+ + 0.0079397 Menaquinone 8 + 0.0079397 NAD+ + 0.0079397 NADP+ + 0.0085871 phosphatidylethanolamine (dioctadecanoyl, n-C18:0) + 0.0085871 Phosphatidylethanolamine (14-methyl-hexadecanoyl, anteiso-C17) + 0.0085871 Phosphatidylethanolamine (15-methyl-hexadecanoyl, iso-C17) + 0.0085871 Phosphatidylglycerol (dioctadecanoyl, n-C18:0) + 0.0085871 Phosphatidylglycerol (14-methyl-hexadecanoyl, anteiso-C17) + 0.0085871 Phosphatidylglycerol (15-methyl-hexadecanoyl, iso-C17) + 0.17619 L-phenylalanine + 0.0079397 Protoheme + 0.16103 L-proline + Protein biosynthesis + 0.0079397 Putrescine + 0.0079397 Pyridoxal 5-phosphate + 0.0079397 Ubiquinone-8 + 0.0079397 Riboflavin + RNA transcription + 0.21675 L-serine + 0.0079397 Siroheme + 0.0079397 sulfate + 0.0079397 Spermidine + 0.0018061 Stearoyllipoteichoic acid (n=24), linked, unsubstituted + 0.0018061 Stearoyllipoteichoic acid (n=24), linked, N-acetyl-D-glucosamine + 0.0018061 Stearoyllipoteichoic acid (n=24), linked, D-alanine substituted + 0.0018061 Stearoyllipoteichoic acid (n=24), linked, glucose substituted + 0.0018061 minor teichoic acid (acetylgalactosamine glucose phosphate, n=30) + 0.0079397 5,6,7,8-Tetrahydrofolate + 0.0079397 Thiamine diphosphate + 0.18684 L-threonine + 0.054496 L-tryptophan + 0.11104 L-tyrosine + 0.0018061 Undecaprenyl diphosphate + 0.028225 UTP + 0.30772 L-valine + 0.0079397 Zinc -> 0.0072242 Peptidoglycan polymer (n-1 subunits) + 41.257 ADP + 0.0079397 apoprotein + Produced biomass + 0.0079397 Cobinamide + 0.0079397 5,6-Dimethylbenzimidazole + 45.354 H2O + 41.2491 phosphate + 0.1849 Diphosphate in the cytosol. bio1, no gene assigned.